One subsystem of P2_D5 (Mvgnu/glyclact), a genome-scale metabolic model of an organism or community that the file does not name: 3 reactions and 1 gene.
The model file names no subsystems; reactions are grouped by the subsystem or pathway that their identifiers have in BiGG, VMH, KEGG or MetaCyc, so a group may be only a fragment of its pathway.

1. Myo Inositol 1 phosphate synthase, EC 5.5.1.4
   D-Glucose 6-phosphate => 1D-myo-Inositol 1-phosphate  (cytosol)
   MetaNetX MNXR101571

2. 1D-myo-inositol-3-phosphate lyase (isomerizing), EC 5.5.1.4
   D-Glucose 6-phosphate <=> 1D-myo-Inositol 3-phosphate  (cytosol)
   Rhea 10716, 10717; KEGG R07324; MetaNetX MNXR101575

3. 1D-myo-Inositol 3-phosphate phosphohydrolase, EC 3.1.3.25
   H2O + 1D-myo-Inositol 3-phosphate => Myo-Inositol + Phosphate  (cytosol)
   Genes: NAIGPMMC_01237
   Rhea 30739, 30740; KEGG R01187; MetaNetX MNXR101574

Subsystem: Inositol phosphate metabolism